Porphyrin and chlorophyll metabolism in Gardnerella vaginalis
Subsystem of 2702.190 (emmamglass/Gardnerella_Pangenome), a genome-scale metabolic model of Gardnerella vaginalis. It holds 14 reactions and 13 genes.
The model file names no subsystems; reactions are grouped by the subsystem or pathway that their identifiers have in BiGG, VMH, KEGG or MetaCyc, so a group may be only a fragment of its pathway.
Gene identifiers with a prefix, such as ckp:ckrop_1905, appear to be sequence matches in KEGG and can belong to other species.

reaction | equation | compartment | EC | gene rule | PMID
rxn38136_c: (S)-4-Amino-5-oxopentanoate 4,5-aminomutase | L-Glutamate1-semialdehyde <-> 5-Aminolevulinate | cytosol | 5.4.3.8 | ckp:ckrop_1905 | -
rxn38087_c: CobT | Dimethylbenzimidazole + Nicotinate ribonucleotide <-> Niacin + alpha-Ribazole 5'-phosphate + H+ | cytosol | 2.4.2.21 | bpsa:BBU_1201 | -
rxn15923_c: 3-vinylbacteriochlorophyllide-a:ferredoxin oxidoreductase | Chlorophyllide + Reducedferredoxin + 2 H+ <-> 2-deacetyl-2-vinyl bacteriochlorophyllide a + Oxidizedferredoxin | cytosol | - | paa:Paes_1535 | -
rxn15930_c: 3-hydroxyethylbacteriochlorophyllide-a:ferredoxin oxidoreductase | 2-devinyl-2-hydroxyethylchlorophyllide a + 2 H+ + Reducedferredoxin <-> 3-Hydroxyethylbacteriochlorophyllide a + Oxidizedferredoxin | cytosol | - | paa:Paes_1535 | -
rxn38539_c: Magnesium-protoporphyrin IX chelatase | Mg + Protoporphyrin + H2O + ATP <-> Mg-protoporphyrin IX + ADP + Phosphate + 3 H+ | cytosol | 6.6.1.1 | ssan:NX02_18490 or mka:MK0192 | -
rxn07587_c: S-Adenosyl-L-Methionine:Cobalt-Precorrin-5B (C1)-Methyltransferase | Cobalt-precorrin 5B + S-Adenosyl-L-methionine <-> Cobalt-precorrin 6 + S-Adenosyl-homocysteine + H+ | cytosol | 2.1.1.195 | fpra:CG447_11805 or pth:PTH_0951 | -
rxn32318_c: Coproporphyrinogen-Iii:S-Adenosyl-L-Methionine Oxidoreductase(Decarboxylating) | CoproporphyrinogenIII + 2 S-Adenosyl-L-methionine <-> ProtoporphyrinogenIX + 2 5'-Deoxyadenosine + 2 CO2 + 2 L-Methionine | cytosol | 1.3.98.3, 1.3.99.22 | dfo:Dform_00671 | -
rxn37661_c: Anaerobic Cobalt Chelatase | Co2+ + Sirohydrochlorin <-> Cobalt-precorrin 2 + 2 H+ | cytosol | 4.99.1.3 | kal:KALB_1452 | -
rxn03540_c: adenosylcobyric acid synthase (glutamine-hydrolysing) | Adenosyl cobyrinate diamide + 4 H2O + 4 ATP + 4 L-Glutamine <-> Adenosylcobyric acid + 4 ADP + 4 Phosphate + 4 L-Glutamate + 4 H+ | cytosol | 6.3.5.10 | dor:Desor_2793 | -
rxn32256_c: Glutamate--Trna Ligase | tRNA-Glu + ATP + L-Glutamate <-> L-Glutamyl-tRNA-Glu + PPi + AMP + H+ | cytosol | 6.1.1.17, 6.1.1.24 | gvh:HMPREF9231_0209 or bast:BAST_1520 | -
rxn11665_c: rxn11665 | Mg-Protoporphyrin IX 13-monomethyl ester + H2O + A <-> 13(1)-Hydroxy-Mg-protoporphyrin IX 13-monomethyl ester + AH2 | cytosol | - | cyj:Cyan7822_3999 | -
rxn11666_c: rxn11666 | 13(1)-Hydroxy-Mg-protoporphyrin IX 13-monomethyl ester + A <-> 13(1)-Oxo-Mg-protoporphyrin IX 13-monomethyl ester + AH2 | cytosol | - | cyj:Cyan7822_3999 | -
rxn11667_c: rxn11667 | 13(1)-Oxo-Mg-protoporphyrin IX 13-monomethyl ester + A <-> Divinylprotochlorophyllide + AH2 | cytosol | - | cyj:Cyan7822_3999 | -
rxn25990_c: Hephaestin | O2 + 4 H+ + 4 Fe2+ <-> 4 fe3 + 2 H2O | cytosol | 1.16.3.1 | - | -